KBase model GCF_000021685.1: Streptomycin biosynthesis
Organism: Thermomicrobium roseum DSM 5159
6 reactions and 7 genes.
The model file names no subsystems; reactions are grouped by the subsystem or pathway that their identifiers have in BiGG, VMH, KEGG or MetaCyc, so a group may be only a fragment of its pathway.

1. dTTP:alpha-D-glucose-1-phosphate thymidylyltransferase, EC 2.7.7.24
   Glucose-1-phosphate + TTP <=> PPi + dTDPglucose  (cytosol)
   Genes: TRD_RS02510 and TRD_RS01595
   KEGG R02328

2. dTDPglucose 4,6-hydro-lyase, EC 4.2.1.46
   dTDPglucose => H2O + dTDP-4-oxo-6-deoxy-D-glucose  (cytosol)
   Genes: TRD_RS01100
   KEGG R06513

3. dTDP-4-dehydro-6-deoxy-D-glucose 3,5-epimerase, EC 5.1.3.13
   dTDP-4-oxo-6-deoxy-D-glucose <=> dTDP-4-oxo-L-rhamnose  (cytosol)
   Genes: TRD_RS01135
   KEGG R06514

4. dTDP-6-deoxy-L-mannose:NADP+ 4-oxidoreductase, EC 1.1.1.133
   NADP + dTDP-rhamnose <=> NADPH + H+ + dTDP-4-oxo-L-rhamnose  (cytosol)
   Genes: TRD_RS07795
   KEGG R02777

5. 1D-myo-Inositol 3-phosphate phosphohydrolase, EC 3.1.3.25
   H2O + Inositol 3-phosphate => Phosphate + L-Inositol  (cytosol)
   Genes: TRD_RS00860
   KEGG R01187

6. ATP:D-glucose 6-phosphotransferase, EC 2.7.1.1, 2.7.1.2
   ATP + D-Glucose <=> ADP + H+ + D-glucose-6-phosphate  (cytosol)
   Genes: TRD_RS13825
   KEGG R00299